One subsystem of Path2Models BMID000000140677, a genome-scale metabolic model of Nostoc azollae (strain 0708): 1 reaction and 1 gene.
The model assigns no subsystems; reactions are grouped by the KEGG pathway of their KEGG reaction, so a group may be only a fragment of its pathway. Arrows are two-way because the pipeline did not curate directions.

reaction | equation | compartment | EC | gene rule | PMID
(1S,2R)-1-C-(indol-3-yl)glycerol 3-phosphate D-glyceraldehyde-3-phosphate-lyase | indole + D-glyceraldehyde 3-phosphate <=> (1S,2R)-1-C-(indol-3-yl)glycerol 3-phosphate(2-) | intracellular | 4.1.2.8, 4.2.1.20 | Aazo_4942 | -

Subsystem: Benzoxazinoid biosynthesis